NAD Metabolism in Homo sapiens
Subsystem of Recon3_3 (opencobra/COBRA.papers), a genome-scale metabolic model of Homo sapiens. It holds 20 reactions and 20 genes.
The model file names no subsystems; reactions are grouped by the subsystem or pathway that their identifiers have in BiGG, VMH, KEGG or MetaCyc, so a group may be only a fragment of its pathway.

- H2O + NAD+ => H+ + Adenosine-5'-Diphosphate-Ribose + Nicotinamide in the extracellular space. NAD Nucleosidase, Extracellular (EC 3.2.2.5), encoded by CD38. PMID 8394137.
- H2O + NADP+ => H+ + Adenosine-5'-Diphosphate-D-Ribose 2-Phosphate + Nicotinamide in the cytosol. NADP Nucleosidase (EC 3.2.2.6), no gene assigned. PMID 8382685. See EC 3.2.2.5 for NAD nucleosidase
- H+ + Nicotinamide + 5-Phospho-Alpha-D-Ribose 1-Diphosphate => Diphosphate + Nicotinamide Ribotide in the cytosol. Nicotinamide Ribotide (NMN) Synthetase (EC 2.4.2.12), encoded by NAMPT. PMID 19513556.
- H2O + Nicotinamide Ribotide <=> Ammonium + Nicotinate D-Ribonucleotide in the cytosol. Nicotinamide-D-Ribonucleotide Amidohydrolase (EC 3.5.1.42), no gene assigned. PMID 7021549.
- Diphosphate + Nicotinate D-Ribonucleotide <=> H+ + Nicotinate + 5-Phospho-Alpha-D-Ribose 1-Diphosphate in the cytosol. Nicotinate D-Ribonucleotide:Pyrophosphate Phosphoribosyltransferase (EC 2.4.2.11), encoded by NAPRT or QPRT. PMID 17604275.
- H+ + Nicotinate + Alpha-D-Ribose 1-Phosphate => Orthophosphate + Nicotinate D-Ribonucleoside in the cytosol. Nucleotide Phosphatase (EC 2.4.2.1), encoded by PNP.
- ATP + Nicotinate D-Ribonucleoside => H+ + ADP + Nicotinate D-Ribonucleotide in the cytosol. Nicotinate D-Ribonucleoside Kinase (EC 2.7.4.6), no gene assigned. no gene or enzyme name known (in kegg) but reaction has to take place. IT
- H2O + Deamino-Nad+ <=> 2 H+ + AMP + Nicotinate D-Ribonucleotide in the cytosol. Deamino-NAD+ Nucleotidohydrolase (EC 3.6.1.9), encoded by (ENPP3 and NUDT12) or (ENPP1 and NUDT12). PMID 11579996, 11946484.
- H2O + Nicotinate D-Ribonucleotide => Orthophosphate + Nicotinate D-Ribonucleoside in the cytosol. Nicotinate D-Ribonucleotide Phosphohydrolase (EC 3.1.3.5), encoded by NT5C2 or NT5C or NT5C1B or NT5C1B or NT5C1A or NT5C3A or NT5E.
- S-Adenosyl-L-Methionine + Nicotinamide => 1-Methylnicotinamide + S-Adenosyl-L-Homocysteine in the cytosol. Nicotinamide N-Methyltransferase (EC 2.1.1.1), encoded by NNMT. PMID 8182091.
- H2O + Oxygen + 1-Methylnicotinamide => Hydrogen Peroxide + H+ + N1-Methyl-4-Pyridone-5-Carboxamide in the cytosol. Aldehyde:Oxygen Oxidoreductase (EC 1.2.3.1), encoded by AOX1.
- H2O + Oxygen + 1-Methylnicotinamide => Hydrogen Peroxide + H+ + N1-Methyl-2-Pyridone-5-Carboxamide in the cytosol. Aldehyde:Oxygen Oxidoreductase (EC 1.2.3.1), encoded by AOX1.
- Orthophosphate + N-Ribosylnicotinamide <=> H+ + Nicotinamide + Alpha-D-Ribose 1-Phosphate in the cytosol. Purine-Nucleoside Phosphorylase (EC 2.4.2, 2.4.2.1), encoded by PNP. PMID 14704851, 9030766.
- H2O + NADP+ => H+ + Adenosine-5'-Diphosphate-D-Ribose 2-Phosphate + Nicotinamide in the extracellular space. Transport of NADP Nucleosidase, Extracellular (EC 3.2.2.6), encoded by CD38. PMID 8394137. See EC 3.2.2.5 for NAD nucleosidase
- H+ + ATP + Nicotinamide Ribotide => NAD+ + Diphosphate in the mitochondrion. Nicotinamide-Nucleotide Adenylyltransferase, Mitochondrial (EC 2.7.7.1), encoded by NMNAT3. PMID 12574164.
- ATP + H+ + Nicotinamide Ribotide => Diphosphate + NAD+ in the nucleus. Nicotinamide-Nucleotide Adenylyltransferase (EC 2.7.7.1), encoded by NMNAT1. PMID 11027696, 11248244, 12574164.
- H+ + ATP + Nicotinate D-Ribonucleotide => Diphosphate + Deamino-Nad+ in the mitochondrion. Nicotinate-Nucleotide Adenylyltransferase, Mitochondrial (EC 2.7.7.18), encoded by NMNAT3. PMID 12574164.
- ATP + H+ + Nicotinate D-Ribonucleotide => Diphosphate + Deamino-Nad+ in the nucleus. Nicotinate-Nucleotide Adenylyltransferase (EC 2.7.7.18), encoded by NMNAT1. PMID 11027696, 12574164.
- NADP+ [mitochondrion] + H+ [cytosol] + NADH [mitochondrion] => H+ [mitochondrion] + NADPH [mitochondrion] + NAD+ [mitochondrion]. NAD (P) Transhydrogenase (EC 1.6.1.2), encoded by NNT or NNT. PMID 12223207, 8647343, 9524818. TDV (2-6-2003)
- H2O + ATP + L-Glutamine + Deamino-Nad+ => H+ + NAD+ + L-Glutamate + AMP + Diphosphate in the cytosol. NAD Synthase (Glutamine-Hydrolysing) (EC 6.3.5.1), encoded by NADSYN1.

Genes: CD38, NMNAT3, NMNAT1, NAMPT, NNMT, PNP, NNT, NAPRT, QPRT, ENPP3, NUDT12, ENPP1, NADSYN1, NT5C2, NT5C, NT5C1B, NT5C1A, NT5C3A, NT5E, AOX1